# Biosynthesis of cofactors - Anaerocolumna cellulosilytica
KEGG pathway acel01240
Organism: Anaerocolumna cellulosilytica (Prokaryotes > Bacteria > Clostridia > Anaerocolumna)
Genes are placed on KEGG's reference pathway by orthology. The organism may not use every step.
Class: Pathway map

## Cobalamin biosynthesis, cobyrinate a,c-diamide => cobalamin (module M00122, complete in this genome)
1) Cob(II)yrinate a,c diamide => Adenosyl cobyrinate a,c diamide. 2 ATP + 2 Cob(II)yrinate a,c diamide + [Reduced NADPH---hemoprotein reductase] <=> 2 Triphosphate + 2 Adenosyl cobyrinate a,c diamide + [Oxidized NADPH---hemoprotein reductase] (R12184, EC 2.5.1.17). Catalysed by cob(I)alamin adenosyltransferase: acsn021_39550.
2) Adenosyl cobyrinate a,c diamide => Adenosyl cobyrinate hexaamide. Adenosyl cobyrinate a,c diamide + 4 L-Glutamine + 4 ATP + 4 H2O <=> Adenosyl cobyrinate hexaamide + 4 L-Glutamate + 4 Orthophosphate + 4 ADP (R05225, EC 6.3.5.10). Catalysed by adenosylcobyric acid synthase: cobQ (acsn021_39560).
3) Adenosyl cobyrinate hexaamide => Adenosyl cobinamide. ATP + Adenosyl cobyrinate hexaamide + (R)-1-Aminopropan-2-ol <=> ADP + Orthophosphate + Adenosyl cobinamide (R07302, EC 6.3.1.10). Catalysed by adenosylcobinamide-phosphate synthase: cbiB (acsn021_39580).
4) Adenosyl cobinamide => Adenosyl cobinamide phosphate. Adenosyl cobinamide + ATP <=> Adenosyl cobinamide phosphate + ADP (R05221, EC 2.7.1.156). Catalysed by adenosylcobinamide kinase / adenosylcobinamide-phosphate guanylyltransferase: acsn021_39600, cobU (acsn021_39620). Alternatively: Adenosyl cobinamide + GTP <=> Adenosyl cobinamide phosphate + GDP (R06558, EC 2.7.1.156). Catalysed by adenosylcobinamide kinase / adenosylcobinamide-phosphate guanylyltransferase: acsn021_39600, cobU.
* Alternative to steps 3-4: Adenosyl cobyrinate hexaamide => Adenosyl cobinamide phosphate. Adenosyl cobyrinate hexaamide + D-1-Aminopropan-2-ol O-phosphate + ATP <=> Adenosyl cobinamide phosphate + ADP + Orthophosphate (R06529, EC 6.3.1.10). Catalysed by adenosylcobinamide-phosphate synthase: cbiB.
5) Adenosyl cobinamide phosphate => Adenosine-GDP-cobinamide. Adenosyl cobinamide phosphate + GTP <=> Adenosine-GDP-cobinamide + Diphosphate (R05222, EC 2.7.7.62). Catalysed by adenosylcobinamide kinase / adenosylcobinamide-phosphate guanylyltransferase: acsn021_39600, cobU.
6) New starting compound: Dimethylbenzimidazole => N1-(5-Phospho-alpha-D-ribosyl)-5,6-dimethylbenzimidazole. Nicotinate D-ribonucleotide + Dimethylbenzimidazole <=> Nicotinate + N1-(5-Phospho-alpha-D-ribosyl)-5,6-dimethylbenzimidazole + H+ (R04148, EC 2.4.2.21). Catalysed by nicotinate-nucleotide--dimethylbenzimidazole phosphoribosyltransferase: cobT (acsn021_39630).
7) N1-(5-Phospho-alpha-D-ribosyl)-5,6-dimethylbenzimidazole => alpha-Ribazole. N1-(5-Phospho-alpha-D-ribosyl)-5,6-dimethylbenzimidazole + H2O <=> alpha-Ribazole + Orthophosphate (R04594, EC 3.1.3.73). Catalysed by alpha-ribazole phosphatase: cobC_2 (acsn021_39590).
8) Adenosine-GDP-cobinamide + alpha-Ribazole => Cobamide coenzyme. Cobamide coenzyme + GMP <=> Adenosine-GDP-cobinamide + alpha-Ribazole (R05223, EC 2.7.8.26). Catalysed by adenosylcobinamide-GDP ribazoletransferase: acsn021_39610.

## Riboflavin biosynthesis, plants and bacteria, GTP => riboflavin/FMN/FAD (module M00125, complete in this genome)
1) GTP => 2,5-Diamino-6-(5-phospho-D-ribosylamino)pyrimidin-4(3H)-one. GTP + 4 H2O <=> Formate + 2,5-Diamino-6-(5-phospho-D-ribosylamino)pyrimidin-4(3H)-one + 2 Orthophosphate (R00425, EC 3.5.4.25). Catalysed by 3,4-dihydroxy 2-butanone 4-phosphate synthase / GTP cyclohydrolase II: ribA (acsn021_07290).
2) 2,5-Diamino-6-(5-phospho-D-ribosylamino)pyrimidin-4(3H)-one => 5-Amino-6-(5'-phosphoribosylamino)uracil. 2,5-Diamino-6-(5-phospho-D-ribosylamino)pyrimidin-4(3H)-one + H2O <=> 5-Amino-6-(5'-phosphoribosylamino)uracil + Ammonia (R03459, EC 3.5.4.26). Catalysed by diaminohydroxyphosphoribosylaminopyrimidine deaminase / 5-amino-6-(5-phosphoribosylamino)uracil reductase: ribD (acsn021_07310).
3) 5-Amino-6-(5'-phosphoribosylamino)uracil => 5-Amino-6-(5'-phospho-D-ribitylamino)uracil. 5-Amino-6-(5'-phospho-D-ribitylamino)uracil + NADP+ <=> 5-Amino-6-(5'-phosphoribosylamino)uracil + NADPH + H+ (R03458, EC 1.1.1.193). Catalysed by diaminohydroxyphosphoribosylaminopyrimidine deaminase / 5-amino-6-(5-phosphoribosylamino)uracil reductase: ribD.
4) 5-Amino-6-(5'-phospho-D-ribitylamino)uracil => 5-Amino-6-(1-D-ribitylamino)uracil. 5-Amino-6-(5'-phospho-D-ribitylamino)uracil + H2O <=> 5-Amino-6-(1-D-ribitylamino)uracil + Orthophosphate (R07280, EC 3.1.3.104). Catalysed by 5-amino-6-(5-phospho-D-ribitylamino)uracil phosphatase: acsn021_43570.
5) New starting compound: D-Ribulose 5-phosphate => L-3,4-Dihydroxybutan-2-one 4-phosphate. D-Ribulose 5-phosphate <=> L-3,4-Dihydroxybutan-2-one 4-phosphate + Formate (R07281, EC 4.1.99.12). Catalysed by 3,4-dihydroxy 2-butanone 4-phosphate synthase / GTP cyclohydrolase II: ribA.
6) 5-Amino-6-(1-D-ribitylamino)uracil + L-3,4-Dihydroxybutan-2-one 4-phosphate => 6,7-Dimethyl-8-(D-ribityl)lumazine. 5-Amino-6-(1-D-ribitylamino)uracil + L-3,4-Dihydroxybutan-2-one 4-phosphate <=> 6,7-Dimethyl-8-(D-ribityl)lumazine + 2 H2O + Orthophosphate (R04457, EC 2.5.1.78). Catalysed by 6,7-dimethyl-8-ribityllumazine synthase: ribH (acsn021_07280).
7) 6,7-Dimethyl-8-(D-ribityl)lumazine => Riboflavin. 2 6,7-Dimethyl-8-(D-ribityl)lumazine <=> Riboflavin + 5-Amino-6-(1-D-ribitylamino)uracil (R00066, EC 2.5.1.9). Catalysed by riboflavin synthase: ribB (acsn021_07300).
8) Riboflavin => FMN. ATP + Riboflavin <=> ADP + FMN (R00549, EC 2.7.1.26). Catalysed by riboflavin kinase / FMN adenylyltransferase: ribC (acsn021_27500).
9) FMN => FAD. ATP + FMN <=> Diphosphate + FAD (R00161, EC 2.7.7.2). Catalysed by riboflavin kinase / FMN adenylyltransferase: ribC.

## De novo pyrimidine biosynthesis, glutamine (+ PRPP) => UMP (module M00051, complete in this genome)
1) L-Glutamine => Carbamoyl phosphate. 2 ATP + L-Glutamine + HCO3- + H2O <=> 2 ADP + Orthophosphate + L-Glutamate + Carbamoyl phosphate (R00575, EC 6.3.5.5). Catalysed by carbamoyl-phosphate synthase large subunit: carB1 (acsn021_34510); carbamoyl-phosphate synthase small subunit: carA (acsn021_34520).
2) Carbamoyl phosphate => N-Carbamoyl-L-aspartate. Carbamoyl phosphate + L-Aspartate <=> Orthophosphate + N-Carbamoyl-L-aspartate (R01397, EC 2.1.3.2). Catalysed by aspartate carbamoyltransferase catalytic subunit: pyrB (acsn021_27060); aspartate carbamoyltransferase regulatory subunit: pyrI (acsn021_27070).
3) N-Carbamoyl-L-aspartate => (S)-Dihydroorotate. (S)-Dihydroorotate + H2O <=> N-Carbamoyl-L-aspartate (R01993, EC 3.5.2.3). Catalysed by dihydroorotase: pyrC (acsn021_33650).
4) (S)-Dihydroorotate => Orotate. (S)-Dihydroorotate + NAD+ <=> Orotate + H+ + NADH (R01869, EC 1.3.1.14). Catalysed by dihydroorotate dehydrogenase electron transfer subunit: pyrK (acsn021_33550); dihydroorotate dehydrogenase (NAD+) catalytic subunit: pyrD (acsn021_33540).
5) Orotate + 5-Phospho-alpha-D-ribose 1-diphosphate => Orotidine 5'-phosphate. Orotidine 5'-phosphate + Diphosphate <=> Orotate + 5-Phospho-alpha-D-ribose 1-diphosphate (R01870, EC 2.4.2.10). Catalysed by orotate phosphoribosyltransferase: pyrE (acsn021_33530).
6) Orotidine 5'-phosphate => UMP. Orotidine 5'-phosphate <=> UMP + CO2 (R00965, EC 4.1.1.23). Catalysed by orotidine-5'-phosphate decarboxylase: pyrF (acsn021_33640).

## C1-unit interconversion, prokaryotes (module M00140, complete in this genome)
1) Tetrahydrofolate => 5,10-Methylenetetrahydrofolate. 5,10-Methylenetetrahydrofolate + Glycine + H2O <=> Tetrahydrofolate + L-Serine (R00945, EC 2.1.2.1). Catalysed by glycine hydroxymethyltransferase: acsn021_12070.
2) 5,10-Methylenetetrahydrofolate <=> 5,10-Methenyltetrahydrofolate. 5,10-Methylenetetrahydrofolate + NADP+ <=> 5,10-Methenyltetrahydrofolate + NADPH (R01220, EC 1.5.1.5). Catalysed by methylenetetrahydrofolate dehydrogenase (NADP+) / methenyltetrahydrofolate cyclohydrolase: folD (acsn021_26920).
3) 5,10-Methenyltetrahydrofolate <=> 10-Formyltetrahydrofolate. 5,10-Methenyltetrahydrofolate + H2O <=> 10-Formyltetrahydrofolate + H+ (R01655, EC 3.5.4.9). Catalysed by methylenetetrahydrofolate dehydrogenase (NADP+) / methenyltetrahydrofolate cyclohydrolase: folD.
4) 10-Formyltetrahydrofolate => Tetrahydrofolate. Tetrahydrofolate + Formate + ATP <=> ADP + Orthophosphate + 10-Formyltetrahydrofolate (R00943, EC 6.3.4.3). Catalysed by formate--tetrahydrofolate ligase: acsn021_27090.

## Cobalamin biosynthesis, anaerobic, uroporphyrinogen III => sirohydrochlorin => cobyrinate a,c-diamide (module M00924, partly present)
1) Uroporphyrinogen III => Precorrin 2. 2 S-Adenosyl-L-methionine + Uroporphyrinogen III <=> 2 S-Adenosyl-L-homocysteine + Precorrin 2 (R03194, EC 2.1.1.107). Catalysed by uroporphyrinogen III methyltransferase / synthase: acsn021_29340.
2) Precorrin 2 => Sirohydrochlorin. Precorrin 2 + NAD+ <=> Sirohydrochlorin + NADH + H+ (R03947, EC 1.3.1.76). Catalysed by precorrin-2 dehydrogenase: cysG (acsn021_29360).
3) Sirohydrochlorin => Cobalt-sirohydrochlorin. Sirohydrochlorin + Cobalt ion <=> Cobalt-sirohydrochlorin + 2 H+ (R05807, EC 4.99.1.3). Catalysed by sirohydrochlorin cobaltochelatase: acsn021_39720.
4) Cobalt-sirohydrochlorin => Cobalt-factor III. Cobalt-sirohydrochlorin + S-Adenosyl-L-methionine <=> Cobalt-factor III + S-Adenosyl-L-homocysteine (R05808, EC 2.1.1.151). Catalysed by precorrin-2/cobalt-factor-2 C20-methyltransferase: cobI_cbiL (acsn021_39710).
5) Cobalt-factor III => Cobalt-precorrin 4. S-Adenosyl-L-methionine + Cobalt-factor III + Reduced acceptor <=> S-Adenosyl-L-homocysteine + Cobalt-precorrin 4 + Acceptor (R11580, EC 2.1.1.272). Catalysed by precorrin-3B C17-methyltransferase / cobalt-factor III methyltransferase: cbiH (acsn021_39670).
6) Cobalt-precorrin 4 => Cobalt-precorrin 5A. Cobalt-precorrin 4 + S-Adenosyl-L-methionine <=> Cobalt-precorrin 5A + S-Adenosyl-L-homocysteine (R05810, EC 2.1.1.271). Catalysed by precorrin-4/cobalt-precorrin-4 C11-methyltransferase: cbiF (acsn021_39690).
7) Cobalt-precorrin 5A => Cobalt-precorrin 5B. Cobalt-precorrin 5A + H2O <=> Cobalt-precorrin 5B + Acetaldehyde (R07772, EC 3.7.1.12). Catalysed by cobalt-precorrin 5A hydrolase: cbiG (acsn021_39680).
8) Cobalt-precorrin 5B => Cobalt-precorrin 6. Cobalt-precorrin 5B + S-Adenosyl-L-methionine <=> Cobalt-precorrin 6 + S-Adenosyl-L-homocysteine (R07773, EC 2.1.1.195). Catalysed by cobalt-precorrin-5B (C1)-methyltransferase: cbiD (acsn021_39700).
9) Cobalt-precorrin 6 => Cobalt-dihydro-precorrin 6. Cobalt-precorrin 6 + NADH + H+ <=> Cobalt-dihydro-precorrin 6 + NAD+ (R05812, EC 1.3.1.106). Catalysed by precorrin-6A/cobalt-precorrin-6A reductase: acsn021_39660.
10) Cobalt-dihydro-precorrin 6 => Cobalt-precorrin 7. Cobalt-dihydro-precorrin 6 + S-Adenosyl-L-methionine <=> Cobalt-precorrin 7 + S-Adenosyl-L-homocysteine + CO2 (R07774, EC 2.1.1.196). Catalysed by precorrin-6B C5,15-methyltransferase / cobalt-precorrin-6B C5,C15-methyltransferase: acsn021_39650.
11) Cobalt-precorrin 7 => Cobalt-precorrin 8. Cobalt-precorrin 7 + S-Adenosyl-L-methionine <=> Cobalt-precorrin 8 + S-Adenosyl-L-homocysteine (R07775, EC 2.1.1.289). Catalysed by precorrin-6B C5,15-methyltransferase / cobalt-precorrin-6B C5,C15-methyltransferase: acsn021_39650.
12) Cobalt-precorrin 8 <=> Cobyrinate (R05814, EC 5.4.99.60). Catalysed by precorrin-8X/cobalt-precorrin-8 methylmutase: cbiC (acsn021_39540).
13) Cobyrinate => Cob(II)yrinate a,c diamide. Cobyrinate + 2 L-Glutamine + 2 ATP + 2 H2O <=> Cob(II)yrinate a,c diamide + 2 L-Glutamate + 2 ADP + 2 Orthophosphate (R05815, EC 6.3.5.11). Catalysed by cobyrinic acid a,c-diamide synthase: cobB (acsn021_39640).

## Cobalamin biosynthesis, aerobic, uroporphyrinogen III => precorrin 2 => cobyrinate a,c-diamide (module M00925, partly present)
1) Uroporphyrinogen III => Precorrin 2. Reaction R03194 (acsn021_29340), as in step 1 of module M00924.
2) Precorrin 2 => Precorrin 3A. S-Adenosyl-L-methionine + Precorrin 2 <=> S-Adenosyl-L-homocysteine + Precorrin 3A + H+ (R03948, EC 2.1.1.130). Catalysed by precorrin-2/cobalt-factor-2 C20-methyltransferase: cobI_cbiL.
3) Precorrin 3A => Precorrin 3B. Reaction R05217. No gene is listed for this step.
4) Precorrin 3B => Precorrin 4. S-Adenosyl-L-methionine + Precorrin 3B <=> S-Adenosyl-L-homocysteine + Precorrin 4 (R05180, EC 2.1.1.131). Catalysed by precorrin-3B C17-methyltransferase / cobalt-factor III methyltransferase: cbiH.
5) Precorrin 4 => Precorrin 5. S-Adenosyl-L-methionine + Precorrin 4 <=> S-Adenosyl-L-homocysteine + Precorrin 5 (R05181, EC 2.1.1.133). Catalysed by precorrin-4/cobalt-precorrin-4 C11-methyltransferase: cbiF.
6) Precorrin 5 => Precorrin 6X. Reaction R05219. No gene is listed for this step.
7) Precorrin 6X => Precorrin 6Y. Precorrin 6Y + NADP+ <=> Precorrin 6X + NADPH + H+ (R05150, EC 1.3.1.54). Catalysed by precorrin-6A/cobalt-precorrin-6A reductase: acsn021_39660.
8) Precorrin 6Y => Precorrin 8X. 2 S-Adenosyl-L-methionine + Precorrin 6Y <=> 2 S-Adenosyl-L-homocysteine + Precorrin 8X + CO2 (R05149, EC 2.1.1.132). Catalysed by precorrin-6B C5,15-methyltransferase / cobalt-precorrin-6B C5,C15-methyltransferase: acsn021_39650.
9) Precorrin 8X <=> Hydrogenobyrinate (R05177, EC 5.4.99.61). Catalysed by precorrin-8X/cobalt-precorrin-8 methylmutase: cbiC.
10) Hydrogenobyrinate => Hydrogenobyrinate a,c diamide. Hydrogenobyrinate + 2 L-Glutamine + 2 ATP + 2 H2O <=> Hydrogenobyrinate a,c diamide + 2 Orthophosphate + 2 L-Glutamate + 2 ADP (R05224, EC 6.3.5.9). Catalysed by cobyrinic acid a,c-diamide synthase: cobB.
11) Hydrogenobyrinate a,c diamide => Cob(II)yrinate a,c diamide. Reaction R05227. No gene is listed for this step.

## Heme biosynthesis, plants and bacteria, glutamate => heme (module M00121, partly present)
1) L-Glutamate => L-Glutamyl-tRNA(Glu). tRNA(Glu) + L-Glutamate + ATP <=> L-Glutamyl-tRNA(Glu) + Diphosphate + AMP (R05578, EC 6.1.1.17). Catalysed by glutamyl-tRNA synthetase: gltX (acsn021_07120).
2) L-Glutamyl-tRNA(Glu) => (S)-4-Amino-5-oxopentanoate. L-Glutamyl-tRNA(Glu) + NADPH + H+ <=> (S)-4-Amino-5-oxopentanoate + tRNA(Glu) + NADP+ (R04109, EC 1.2.1.70). Catalysed by glutamyl-tRNA reductase: hemA (acsn021_29370).
3) (S)-4-Amino-5-oxopentanoate => 5-Aminolevulinate. 5-Aminolevulinate <=> (S)-4-Amino-5-oxopentanoate (R02272, EC 5.4.3.8). Catalysed by glutamate-1-semialdehyde 2,1-aminomutase: hemL_1 (acsn021_19700), hemL_2 (acsn021_19710), hemL2 (acsn021_29320).
4) 5-Aminolevulinate => Porphobilinogen. 2 5-Aminolevulinate <=> Porphobilinogen + 2 H2O (R00036, EC 4.2.1.24). Catalysed by porphobilinogen synthase: acsn021_29330.
5) Porphobilinogen => Hydroxymethylbilane. 4 Porphobilinogen + H2O <=> Hydroxymethylbilane + 4 Ammonia (R00084, EC 2.5.1.61). Catalysed by hydroxymethylbilane synthase: hemC (acsn021_29350).
6) Hydroxymethylbilane => Uroporphyrinogen III. Hydroxymethylbilane <=> Uroporphyrinogen III + H2O (R03165, EC 4.2.1.75). Catalysed by uroporphyrinogen III methyltransferase / synthase: acsn021_29340.
7) Uroporphyrinogen III => Coproporphyrinogen III. Reaction R03197. No gene is listed for this step.
8) Coproporphyrinogen III => Protoporphyrinogen IX. Reaction R03220 or R06895. No gene is listed for this step.
9) Protoporphyrinogen IX => Protoporphyrin. Protoporphyrinogen IX + 3 Quinone <=> Protoporphyrin + 3 Hydroquinone (R09489, EC 1.3.5.3). Catalysed by menaquinone-dependent protoporphyrinogen oxidase: acsn021_22900, acsn021_38960.
10) Protoporphyrin => Heme. Reaction R00310. No gene is listed for this step.

## Pimeloyl-ACP biosynthesis, BioC-BioH pathway, malonyl-ACP => pimeloyl-ACP (module M00572, partly present)
1) Malonyl-[acyl-carrier protein] => Malonyl-[acp] methyl ester. Reaction R09543. No gene is listed for this step.
2) Malonyl-[acp] methyl ester => 3-Ketoglutaryl-[acp] methyl ester. Malonyl-[acp] methyl ester + Malonyl-[acyl-carrier protein] <=> 3-Ketoglutaryl-[acp] methyl ester + CO2 + Acyl-carrier protein (R10115, EC 2.3.1.179). Catalysed by 3-oxoacyl-[acyl-carrier-protein] synthase II: acsn021_07690, acsn021_07710, fabF (acsn021_36830).
3) 3-Ketoglutaryl-[acp] methyl ester => 3-Hydroxyglutaryl-[acp] methyl ester. 3-Ketoglutaryl-[acp] methyl ester + NADPH + H+ <=> 3-Hydroxyglutaryl-[acp] methyl ester + NADP+ (R10116, EC 1.1.1.100). Catalysed by 3-oxoacyl-[acyl-carrier protein] reductase: fabG_1 (acsn021_04420), acsn021_07720, acsn021_19780, fabG_2 (acsn021_36840), fabG_3 (acsn021_37810).
4) 3-Hydroxyglutaryl-[acp] methyl ester => Enoylglutaryl-[acp] methyl ester. 3-Hydroxyglutaryl-[acp] methyl ester <=> Enoylglutaryl-[acp] methyl ester + H2O (R10117, EC 4.2.1.59). Catalysed by 3-hydroxyacyl-[acyl-carrier-protein] dehydratase: fabZ_1 (acsn021_07700), fabZ_2 (acsn021_18910), fabZ_3 (acsn021_36810).
5) Enoylglutaryl-[acp] methyl ester => Glutaryl-[acp] methyl ester. Reaction R10118. No gene is listed for this step.
6) Glutaryl-[acp] methyl ester => 3-Ketopimeloyl-[acp] methyl ester. Glutaryl-[acp] methyl ester + Malonyl-[acyl-carrier protein] <=> 3-Ketopimeloyl-[acp] methyl ester + CO2 + Acyl-carrier protein (R10119, EC 2.3.1.179). Catalysed by 3-oxoacyl-[acyl-carrier-protein] synthase II: acsn021_07690, acsn021_07710, fabF.
7) 3-Ketopimeloyl-[acp] methyl ester => 3-Hydroxypimeloyl-[acp] methyl ester. 3-Ketopimeloyl-[acp] methyl ester + NADPH + H+ <=> 3-Hydroxypimeloyl-[acp] methyl ester + NADP+ (R10120, EC 1.1.1.100). Catalysed by 3-oxoacyl-[acyl-carrier protein] reductase: fabG_1, acsn021_07720, acsn021_19780, fabG_2, fabG_3.
8) 3-Hydroxypimeloyl-[acp] methyl ester => Enoylpimeloyl-[acp] methyl ester. 3-Hydroxypimeloyl-[acp] methyl ester <=> Enoylpimeloyl-[acp] methyl ester + H2O (R10121, EC 4.2.1.59). Catalysed by 3-hydroxyacyl-[acyl-carrier-protein] dehydratase: fabZ_1, fabZ_2, fabZ_3.
9) Enoylpimeloyl-[acp] methyl ester => Pimeloyl-[acyl-carrier protein] methyl ester. Reaction R10122. No gene is listed for this step.
10) Pimeloyl-[acyl-carrier protein] methyl ester => Pimeloyl-[acyl-carrier protein]. Reaction R09725. No gene is listed for this step.

## Thiamine biosynthesis, prokaryotes, AIR (+ DXP/tyrosine) => TMP/TPP (module M00127, partly present)
1) Sulfur-carrier protein => Adenylyl-[sulfur-carrier protein]. Reaction R07459. No gene is listed for this step.
2) Adenylyl-[sulfur-carrier protein] => Thiocarboxy-[sulfur-carrier protein]. [Enzyme]-S-sulfanylcysteine + Adenylyl-[sulfur-carrier protein] + Reduced acceptor <=> AMP + Thiocarboxy-[sulfur-carrier protein] + [Enzyme]-cysteine + Acceptor (R07461, EC 2.8.1.4). Catalysed by tRNA uracil 4-sulfurtransferase: thiI (acsn021_25130).
3) New starting compound: L-Tyrosine => Iminoglycine. L-Tyrosine + S-Adenosyl-L-methionine + Reduced acceptor <=> Iminoglycine + 4-Cresol + 5'-Deoxyadenosine + L-Methionine + Acceptor (R10246, EC 4.1.99.19). Catalysed by 2-iminoacetate synthase: thiH (acsn021_08630).
4) 1-Deoxy-D-xylulose 5-phosphate + Iminoglycine + Thiocarboxy-[sulfur-carrier protein] => 2-[(2R,5Z)-2-Carboxy-4-methylthiazol-5(2H)-ylidene]ethyl phosphate. Reaction R10247. No gene is listed for this step.
5) 2-[(2R,5Z)-2-Carboxy-4-methylthiazol-5(2H)-ylidene]ethyl phosphate => 2-(2-Carboxy-4-methylthiazol-5-yl)ethyl phosphate. Reaction R09977. No gene is listed for this step.
6) New starting compound: Aminoimidazole ribotide => 4-Amino-2-methyl-5-(phosphooxymethyl)pyrimidine. Aminoimidazole ribotide + S-Adenosyl-L-methionine <=> 4-Amino-2-methyl-5-(phosphooxymethyl)pyrimidine + 5'-Deoxyadenosine + L-Methionine + Formate + CO (R03472, EC 4.1.99.17). Catalysed by phosphomethylpyrimidine synthase: thiC (acsn021_06870).
7) 4-Amino-2-methyl-5-(phosphooxymethyl)pyrimidine => 4-Amino-5-hydroxymethyl-2-methylpyrimidine diphosphate. ATP + 4-Amino-2-methyl-5-(phosphooxymethyl)pyrimidine <=> ADP + 4-Amino-5-hydroxymethyl-2-methylpyrimidine diphosphate (R04509, EC 2.7.4.7). Catalysed by hydroxymethylpyrimidine/phosphomethylpyrimidine kinase: thiD2 (acsn021_06880).
8) 4-Amino-5-hydroxymethyl-2-methylpyrimidine diphosphate + 2-(2-Carboxy-4-methylthiazol-5-yl)ethyl phosphate => Thiamin monophosphate. 4-Amino-5-hydroxymethyl-2-methylpyrimidine diphosphate + 2-(2-Carboxy-4-methylthiazol-5-yl)ethyl phosphate <=> Thiamin monophosphate + Diphosphate + CO2 (R10712, EC 2.5.1.3). Catalysed by thiamine-phosphate pyrophosphorylase: thiE (acsn021_06850).
9) Thiamin monophosphate => Thiamin diphosphate. Reaction R00617. No gene is listed for this step.

## Adenine ribonucleotide biosynthesis, IMP => ADP,ATP (module M00049, partly present)
1) IMP => N6-(1,2-Dicarboxyethyl)-AMP. GTP + IMP + L-Aspartate <=> GDP + Orthophosphate + N6-(1,2-Dicarboxyethyl)-AMP (R01135, EC 6.3.4.4). Catalysed by adenylosuccinate synthase: purA (acsn021_37720).
2) N6-(1,2-Dicarboxyethyl)-AMP => AMP. N6-(1,2-Dicarboxyethyl)-AMP <=> Fumarate + AMP (R01083, EC 4.3.2.2). Catalysed by adenylosuccinate lyase: acsn021_37850.
3) AMP => ADP. ATP + AMP <=> 2 ADP (R00127, EC 2.7.4.3). Catalysed by adenylate kinase: acsn021_03640.
4) ADP => ATP. Reaction R00331. No gene is listed for this step.

## Pyrimidine ribonucleotide biosynthesis, UMP => UDP/UTP,CDP/CTP (module M00052, partly present)
1) UMP <=> UDP. ATP + UMP <=> ADP + UDP (R00158, EC 2.7.4.22). Catalysed by uridylate kinase: pyrH (acsn021_30020).
2) UDP <=> UTP. Reaction R00156. No gene is listed for this step.
3) UTP => CTP. ATP + UTP + Ammonia <=> ADP + Orthophosphate + CTP (R00571, EC 6.3.4.2). Catalysed by CTP synthase: pyrG (acsn021_05400). Alternatively: ATP + UTP + L-Glutamine + H2O <=> ADP + Orthophosphate + CTP + L-Glutamate (R00573, EC 6.3.4.2). Catalysed by CTP synthase: pyrG.
4) CTP <=> CDP. Reaction R00570. No gene is listed for this step.

## Pantothenate biosynthesis, valine/L-aspartate => pantothenate (module M00119, partly present)
1) L-Valine <=> 3-Methyl-2-oxobutanoic acid. L-Valine + 2-Oxoglutarate <=> 3-Methyl-2-oxobutanoic acid + L-Glutamate (R01214, EC 2.6.1.42). Catalysed by branched-chain amino acid aminotransferase: ilvK (acsn021_34600).
2) 3-Methyl-2-oxobutanoic acid => 2-Dehydropantoate. Reaction R01226. No gene is listed for this step.
3) 2-Dehydropantoate => (R)-Pantoate. (R)-Pantoate + NADP+ <=> 2-Dehydropantoate + NADPH + H+ (R02472, EC 1.1.1.169). Catalysed by 2-dehydropantoate 2-reductase: acsn021_15820.
4) New starting compound: L-Aspartate => beta-Alanine. L-Aspartate <=> beta-Alanine + CO2 (R00489, EC 4.1.1.11). Catalysed by aspartate 1-decarboxylase: panD_1 (acsn021_05940), panD_2 (acsn021_17430).
5) (R)-Pantoate + beta-Alanine => Pantothenate. Reaction R02473. No gene is listed for this step.

## Coenzyme A biosynthesis, pantothenate => CoA (module M00120, partly present)
1) Pantothenate => D-4'-Phosphopantothenate. ATP + Pantothenate <=> ADP + D-4'-Phosphopantothenate (R03018, EC 2.7.1.33). Catalysed by type III pantothenate kinase: coaX (acsn021_40290).
2) D-4'-Phosphopantothenate => (R)-4'-Phosphopantothenoyl-L-cysteine. Reaction R04230 or R04231. No gene is listed for this step.
3) (R)-4'-Phosphopantothenoyl-L-cysteine => Pantetheine 4'-phosphate. Reaction R03269. No gene is listed for this step.
4) Pantetheine 4'-phosphate => Dephospho-CoA. ATP + Pantetheine 4'-phosphate <=> Diphosphate + Dephospho-CoA (R03035, EC 2.7.7.3). Catalysed by pantetheine-phosphate adenylyltransferase: coaD (acsn021_30350).
5) Dephospho-CoA => CoA. ATP + Dephospho-CoA <=> ADP + CoA (R00130, EC 2.7.1.24). Catalysed by dephospho-CoA kinase: coaE (acsn021_27790).

## Further reactions
* L-Formylkynurenine => L-Kynurenine. L-Formylkynurenine + H2O <=> Formate + L-Kynurenine (R01959, EC 3.5.1.9). Catalysed by arylformamidase: acsn021_43530.
* Nicotinate D-ribonucleotide => Deamino-NAD+. ATP + Nicotinate D-ribonucleotide <=> Diphosphate + Deamino-NAD+ (R03005, EC 2.7.7.18). Catalysed by nicotinate-nucleotide adenylyltransferase: nadD (acsn021_25320).
* Deamino-NAD+ => NAD+. ATP + Deamino-NAD+ + L-Glutamine + H2O <=> AMP + Diphosphate + NAD+ + L-Glutamate (R00257, EC 6.3.5.1). Catalysed by NAD+ synthase (glutamine-hydrolysing): acsn021_38050.
* D-Fructose 6-phosphate => D-Mannose 6-phosphate. D-Mannose 6-phosphate <=> D-Fructose 6-phosphate (R00772, EC 5.3.1.8). Catalysed by mannose-6-phosphate isomerase: pmi (acsn021_21530).
* Dihydropteroate => Dihydrofolate. ATP + Dihydropteroate + L-Glutamate <=> ADP + Orthophosphate + Dihydrofolate (R02237, EC 6.3.2.12, 6.3.2.17). Catalysed by dihydrofolate synthase / folylpolyglutamate synthase: folC (acsn021_33060).
* Dihydrofolate <=> Tetrahydrofolate. Tetrahydrofolate + NAD+ <=> Dihydrofolate + NADH + H+ (R00936, EC 1.5.1.3). Catalysed by dihydrofolate reductase: acsn021_34700.
* Dihydrofolate <=> Tetrahydrofolate. Tetrahydrofolate + NADP+ <=> Dihydrofolate + NADPH + H+ (R00939, EC 1.5.1.3). Catalysed by dihydrofolate reductase: acsn021_34700.
* UDP-glucose => UDP-glucuronate. UDP-glucose + H2O + 2 NAD+ <=> UDP-glucuronate + 2 NADH + 2 H+ (R00286, EC 1.1.1.22). Catalysed by UDPglucose 6-dehydrogenase: rkpK (acsn021_41830).
* 2-Oxo-3-hydroxy-4-phosphobutanoate <=> O-Phospho-4-hydroxy-L-threonine. O-Phospho-4-hydroxy-L-threonine + 2-Oxoglutarate <=> 2-Oxo-3-hydroxy-4-phosphobutanoate + L-Glutamate (R05085, EC 2.6.1.52). Catalysed by phosphoserine aminotransferase: acsn021_21450.
* Thiamin monophosphate => Thiamine. Thiamin monophosphate + H2O <=> Thiamine + Orthophosphate (R02135, EC 3.1.3.1). Catalysed by alkaline phosphatase: acsn021_21480.
* Thiamine => Thiamin diphosphate. ATP + Thiamine <=> AMP + Thiamin diphosphate (R00619, EC 2.7.6.2). Catalysed by thiamine pyrophosphokinase: acsn021_28470.
* Dethiobiotin => Biotin. Dethiobiotin + Sulfur donor + 2 S-Adenosyl-L-methionine + 2 e- + 2 H+ <=> Biotin + 2 L-Methionine + 2 5'-Deoxyadenosine (R01078, EC 2.8.1.6). Catalysed by biotin synthase: bioB_1 (acsn021_08620), bioB_2 (acsn021_18320).
* GTP => (8S)-3',8-Cyclo-7,8-dihydroguanosine 5'-triphosphate. GTP + S-Adenosyl-L-methionine + Reduced acceptor <=> (8S)-3',8-Cyclo-7,8-dihydroguanosine 5'-triphosphate + 5'-Deoxyadenosine + L-Methionine + Acceptor (R09394, EC 4.1.99.22). Catalysed by GTP 3',8-cyclase: moaA (acsn021_20610).
* (8S)-3',8-Cyclo-7,8-dihydroguanosine 5'-triphosphate => Precursor Z. (8S)-3',8-Cyclo-7,8-dihydroguanosine 5'-triphosphate + H2O <=> Precursor Z + Diphosphate (R11372, EC 4.6.1.17). Catalysed by cyclic pyranopterin monophosphate synthase: moaC (acsn021_20600).
* Molybdopterin => Adenylated molybdopterin. ATP + Molybdopterin <=> Diphosphate + Adenylated molybdopterin (R09726, EC 2.7.7.75). Catalysed by molybdopterin adenylyltransferase: acsn021_20630.
* 3-Aminopropanal => beta-Alanine. 3-Aminopropanal + NAD+ + H2O <=> beta-Alanine + NADH + H+ (R00904, EC 1.2.1.3). Catalysed by aldehyde dehydrogenase (NAD+): acsn021_37840.
* 7,8-Dihydroneopterin 3'-triphosphate => 7,8-Dihydroneopterin. 7,8-Dihydroneopterin 3'-triphosphate + 3 H2O <=> 7,8-Dihydroneopterin + 3 Orthophosphate (R04620, EC 3.1.3.1). Catalysed by alkaline phosphatase: acsn021_21480.
* 4-Methyl-5-(2-phosphooxyethyl)thiazole + 4-Amino-5-hydroxymethyl-2-methylpyrimidine diphosphate => Thiamin monophosphate. 4-Amino-5-hydroxymethyl-2-methylpyrimidine diphosphate + 4-Methyl-5-(2-phosphooxyethyl)thiazole <=> Diphosphate + Thiamin monophosphate (R03223, EC 2.5.1.3). Catalysed by thiamine-phosphate pyrophosphorylase: thiE.
* NAD+ => NADP+. ATP + NAD+ <=> ADP + NADP+ (R00104, EC 2.7.1.23). Catalysed by NAD+ kinase: nadK (acsn021_32760).
* 6-Hydroxymethyl-7,8-dihydropterin diphosphate => N-[(7,8-Dihydropterin-6-yl)methyl]-4-(beta-D-ribofuranosyl)aniline 5'-phosphate. 6-Hydroxymethyl-7,8-dihydropterin diphosphate + 4-(beta-D-Ribofuranosyl)aniline 5'-phosphate <=> N-[(7,8-Dihydropterin-6-yl)methyl]-4-(beta-D-ribofuranosyl)aniline 5'-phosphate + Diphosphate (R10339, EC 2.5.1.105). Catalysed by 7,8-dihydropterin-6-yl-methyl-4-(beta-D-ribofuranosyl)aminobenzene 5'-phosphate synthase: acsn021_34980.
* Dihydrofolate <=> Folate. Dihydrofolate + NAD+ <=> Folate + NADH + H+ (R02235, EC 1.5.1.3). Catalysed by dihydrofolate reductase: acsn021_34700.
* Folate => Tetrahydrofolate. Tetrahydrofolate + 2 NAD+ <=> Folate + 2 NADH + 2 H+ (R00937, EC 1.5.1.3). Catalysed by dihydrofolate reductase: acsn021_34700.
* Tetrahydrofolate <=> THF-L-glutamate. ATP + Tetrahydrofolate + L-Glutamate <=> ADP + Orthophosphate + THF-L-glutamate (R00942, EC 6.3.2.17). Catalysed by dihydrofolate synthase / folylpolyglutamate synthase: folC.
* Folate => Tetrahydrofolate. Tetrahydrofolate + 2 NADP+ <=> Folate + 2 NADPH + 2 H+ (R00940, EC 1.5.1.3). Catalysed by dihydrofolate reductase: acsn021_34700.
* Dihydrofolate <=> Folate. Dihydrofolate + NADP+ <=> Folate + NADPH + H+ (R02236, EC 1.5.1.3). Catalysed by dihydrofolate reductase: acsn021_34700.
* UDP-glucuronate <=> UDP-D-galacturonate (R01385, EC 5.1.3.6). Catalysed by UDP-glucuronate 4-epimerase: acsn021_09690.
* 4-Amino-5-hydroxymethyl-2-methylpyrimidine => 4-Amino-2-methyl-5-(phosphooxymethyl)pyrimidine. ATP + 4-Amino-5-hydroxymethyl-2-methylpyrimidine <=> ADP + 4-Amino-2-methyl-5-(phosphooxymethyl)pyrimidine (R03471, EC 2.7.1.49). Catalysed by hydroxymethylpyrimidine/phosphomethylpyrimidine kinase: thiD2.
* 5-(2-Hydroxyethyl)-4-methylthiazole => 4-Methyl-5-(2-phosphooxyethyl)thiazole. ATP + 5-(2-Hydroxyethyl)-4-methylthiazole <=> ADP + 4-Methyl-5-(2-phosphooxyethyl)thiazole (R04448, EC 2.7.1.50). Catalysed by hydroxyethylthiazole kinase: thiM (acsn021_06860).
* L-Methionine => S-Adenosyl-L-methionine. Orthophosphate + Diphosphate + S-Adenosyl-L-methionine <=> ATP + L-Methionine + H2O (R00177, EC 2.5.1.6). Catalysed by S-adenosylmethionine synthetase: metK_1 (acsn021_17100), metK_2 (acsn021_44220).
* Nicotinamide => Nicotinate. Nicotinamide + H2O <=> Nicotinate + Ammonia (R01268, EC 3.5.1.19). Catalysed by nicotinamidase/pyrazinamidase: acsn021_10360.
* Nicotinate => Nicotinate D-ribonucleotide. Nicotinate D-ribonucleotide + Diphosphate + ADP + Orthophosphate <=> Nicotinate + 5-Phospho-alpha-D-ribose 1-diphosphate + ATP + H2O + H+ (R01724, EC 6.3.4.21). Catalysed by nicotinate phosphoribosyltransferase: acsn021_00770.
* Cob(I)alamin => Cobamide coenzyme. ATP + Cob(I)alamin <=> Triphosphate + Cobamide coenzyme (R01492, EC 2.5.1.154, 2.5.1.17). Catalysed by ethanolamine utilization cobalamin adenosyltransferase: acsn021_25440; cob(I)alamin adenosyltransferase: acsn021_39550.
* L-Cysteine => [Enzyme]-S-sulfanylcysteine. [Enzyme]-cysteine + L-Cysteine <=> [Enzyme]-S-sulfanylcysteine + L-Alanine (R07460, EC 2.8.1.7). Catalysed by cysteine desulfurase: nifZ (acsn021_21160), iscS (acsn021_23980), iscS1 (acsn021_25140).
* 7,8-Dihydrobiopterin => Tetrahydrobiopterin. Tetrahydrobiopterin + NADP+ <=> 7,8-Dihydrobiopterin + NADPH + H+ (R11765, EC 1.5.1.3). Catalysed by dihydrofolate reductase: acsn021_34700.
* THF-polyglutamate <=> THF-polyglutamate. ATP + THF-polyglutamate(n) + L-Glutamate <=> ADP + Orthophosphate + THF-polyglutamate(n+1) (R04241, EC 6.3.2.17). Catalysed by dihydrofolate synthase / folylpolyglutamate synthase: folC.

## Modules complete in this genome
* Riboflavin biosynthesis, plants and bacteria, GTP => riboflavin/FMN/FAD (M00125)
* De novo pyrimidine biosynthesis, glutamine (+ PRPP) => UMP (M00051)
* C1-unit interconversion, prokaryotes (M00140)
* Cobalamin biosynthesis, cobyrinate a,c-diamide => cobalamin (M00122)
